Streptomyces_coelicolor_A3(2)_SEED_model (yw595/SEED): Glycine cleavage system
Organism: Streptomyces coelicolor A3(2)
3 reactions and 4 genes.

1. glycine:lipoylprotein oxidoreductase (decarboxylating and (rxn06377), EC 1.4.4.2
   Glycine + H+ + Lipoylprotein -> CO2 + S-Aminomethyldihydrolipoylprotein  (cytosol)
   Genes: peg.1345

2. S-aminomethyldihydrolipoylprotein:(6S)-tetrahydrofolate (rxn06600), EC 2.1.2.10
   Tetrahydrofolate + S-Aminomethyldihydrolipoylprotein -> NH3 + 5-10-Methylenetetrahydrofolate + Dihydrolipolprotein  (cytosol)
   Genes: peg.5423 and peg.5424

3. dihydrolipoylprotein:NAD+ oxidoreductase (rxn06493), EC 1.8.1.4
   NAD + Dihydrolipolprotein <-> NADH + H+ + Lipoylprotein  (cytosol)
   Genes: (peg.1345 and peg.5423) or (peg.4874) or (peg.5423)